Gut microbiome atlas model msp_0127: Fatty Acid Degradation
Organism: Ruminococcus sp. CAG:353 & sp. 2789STDY5834938 (metagenomic species pangenome msp_0127)
3 reactions.
The model file names no subsystems; reactions are grouped by the subsystem or pathway that their identifiers have in BiGG, VMH, KEGG or MetaCyc, so a group may be only a fragment of its pathway.

reaction | equation | compartment | EC | gene rule | PMID
Acetyl-CoA:acetyl-CoA C-acetyltransferase | CoA + Acetoacetyl-CoA → 2 Acetyl-CoA | cytosol | 2.3.1.16, 2.3.1.9 | - | -
primary_alcohol:NAD+ oxidoreductase | NADH + H+ + RCHO → NAD + 1-Alcohol | cytosol | 1.1.1.1, 1.1.1.71 | - | -
Rubredoxin:NAD+ oxidoreductase | NAD + Reduced rubredoxin ⇌ NADH + H+ + Oxidized rubredoxin | cytosol | 1.18.1.1, 1.18.1.4 | - | -